Bile acid metabolism in Escherichia coli KTE168
Subsystem of AGORA2 Escherichia coli KTE168, a genome-scale metabolic model of Escherichia coli KTE168, version 2.01. It holds 6 reactions and 2 genes.

reaction | equation | compartment | EC | gene rule | PMID
7AHSDH: 7-alpha-hydroxysteroid dehydrogenase | Cholate + NAD+ ⇌ 3alpha,12alpha-Dihydroxy-7-oxo-5beta-cholanate + H+ + NADH | cytosol | - | - | -
7AHSDHepp: 7-alpha hydroxysteroid dehydrogenase, NAD+ dependent, cholate specific, periplasmatic | Cholate [periplasm] + NAD+ [cytosol] ⇌ 3alpha,12alpha-Dihydroxy-7-oxo-5beta-cholanate [periplasm] + H+ [cytosol] + NADH [cytosol] | several | - | - | -
CDCA7aHSDHepp: 7-alpha hydroxysteroid dehydrogenase, NAD+ dependent, chenodeoxycholate specific, periplasmatic | chenodeoxycholate [periplasm] + NAD+ [cytosol] ⇌ 7-Dehydrochenodeoxycholate [periplasm] + H+ [cytosol] + NADH [cytosol] | several | - | - | -
GDCABSHepp: Glycodeoxycholate hydrolysis by bile salt hydrolase (EC 3.5.1.24), periplasmatic | Glycodeoxycholic Acid + H2O → deoxycholic acid + Glycine + H+ | periplasm | - | - | -
HC01459OR: rxn03289 | 3alpha,7alpha,12alpha,24-Tetrahydroxy-5beta-cholestanoyl-CoA + NAD+ ⇌ 3alpha,7alpha,12alpha-trihydroxy-24-oxo-5beta-cholestan-26-oyl-CoA(4-) + H+ + NADH | cytosol | - | WKO_RS11655 or WKO_RS03805 | -
TDCABSHepp: Taurodeoxycholate hydrolysis by bile salt hydrolase (EC 3.5.1.24), periplasmatic | H2O + Taurodeoxycholic acid → deoxycholic acid + Taurine | periplasm | - | - | -

Genes: WKO_RS11655, WKO_RS03805